A KEGG organism pathway
Organism: Streptococcus thermophilus ND03 (Prokaryotes > Bacteria > Bacilli > Streptococcus)
Derived from the reference map by orthology, which does not show that the pathway is active here.

Genes
  STND_0166: Glycosyl transferase, group 4 family protein [K02851; EC 2.7.8.33, 2.7.8.35]
  STND_0835: Serine acetyltransferase, putative [K00640; EC 2.3.1.30]
  STND_0088: Serine acetyltransferase, putative [K00640; EC 2.3.1.30]

This pathway is Exopolysaccharide biosynthesis - Streptococcus thermophilus ND03.
KEGG pathway stn00543
Class: Metabolism > Glycan biosynthesis and metabolism

Extracellular polysaccharides or exopolysaccharides (EPS) are diverse macromolecules synthesized by microorganisms and secreted into the surrounding environment. Major parts of biofilms for bacterial communities are formed by exopolysaccharides, such as colonic acid, alginate, Psl polysaccharide, poly-N-acetyl-glucosamine and vibrio polysaccharide. Other examples of EPSs include amylovoran and stewartan in plant-pathogenic bacteria, as well as industrially used xanthan.
